AGORA2 Lactobacillus equicursoris DSM 19284: Valine, leucine, and isoleucine metabolism
Organism: Lactobacillus equicursoris DSM 19284
8 reactions and 3 genes.
Reactions are grouped by the subsystem they have in other AGORA2 strains.

1. acyl-CoA dehydrogenase (Isobutiryl-CoA) (ACOADH2), EC 1.3.8.1
   2 isobutyryl-CoA(4-) + O2 → 2 2-Methylprop-2-enoyl-CoA + 2 H2O  (cytoplasm)
   Genes: BN147_RS05235

2. Isoleucine Transaminase (ILETA), EC 2.6.1.42
   2-Oxoglutarate + L-isoleucine ⇌ 3-methyl-2-oxopentanoate + L-glutamate  (cytoplasm)
   Genes: BN147_RS01220

3. 2-oxoisovalerate dehydrogenase (acylating; 3-methyl-2-oxopentanoate) (OIVD3), EC 1.2.1.25
   3-methyl-2-oxopentanoate + CoA + NAD+ → 2-methylbutanoyl-CoA(4-) + CO2 + NADH  (cytoplasm)

4. (S)-2-methylbutanoyl-CoA:oxygen 2,3-oxidoreductase (ACOAD20), EC 1.3.8.1
   2 2-methylbutanoyl-CoA(4-) + O2 → 2 2-methylcrotonoyl-CoA(4-) + 2 H2O  (cytoplasm)
   Genes: BN147_RS05235

5. Leucine Transaminase (LEUTA), EC 2.6.1.42, 2.6.1.6, 2.6.1.67
   2-Oxoglutarate + L-leucine ⇌ 4-methyl-2-oxopentanoate + L-glutamate  (cytoplasm)
   Genes: BN147_RS01220

6. 2-oxoisovalerate dehydrogenase (acylating; 4-methyl-2-oxopentaoate) (OIVD1r), EC 1.2.1.25
   4-methyl-2-oxopentanoate + CoA + NAD+ ⇌ CO2 + Isovaleryl-CoA + NADH  (cytoplasm)

7. Valine Transaminase (VALTA), EC 2.6.1.42, 2.6.1.6
   2-Oxoglutarate + L-valine ⇌ 3-methyl-2-oxobutanoate + L-glutamate  (cytoplasm)
   Genes: BN147_RS01220

8. 2-Methylacetyl-CoA thiolase (MACCOAT), EC 2.3.1.16
   2-methylacetoacetyl-CoA(4-) + CoA → Acetyl-CoA + Propanoyl-CoA  (cytoplasm)
   Genes: BN147_RS09325